One subsystem of HepG2model (SysBioChalmers/EnzymeConstrained_humanModels), a genome-scale metabolic model of Homo sapiens: 62 reactions and 22 genes.

- dihydrobiopterin + H+ + NADH <-> NAD+ + tetrahydrobiopterin in the cytosol. HMR_3925 (EC 1.5.1.34), encoded by QDPR.
- folate + H+ + NADH <-> dihydrofolate + NAD+ in the cytosol. HMR_4654 (EC 1.5.1.3), encoded by DHFR2 or DHFR.
- dihydrofolate + H+ + NADH <-> NAD+ + THF in the cytosol. HMR_4332 (EC 1.5.1.3), encoded by DHFR2 or DHFR.
- dihydrofolate + H+ + NADPH <-> NADP+ + THF in the cytosol. HMR_4333 (EC 1.5.1.3), encoded by DHFR2 or DHFR.
- ATP + formate + THF -> 10-formyl-THF + ADP + Pi in the cytosol. HMR_4338 (EC 3.5.4.9, 6.3.4.3), encoded by MTHFD1 or AL445665.1.
- 10-formyl-THF + H2O + NADP+ -> CO2 + H+ + NADPH + THF in the cytosol. HMR_4336 (EC 1.5.1.6), encoded by ALDH1L2 or ALDH1L1.
- 4 ATP + 4 glutamate + THF -> 4 ADP + pentaglutamyl-folate(THF) + 4 Pi in the cytosol. HMR_8108 (EC 6.3.2.17), encoded by FPGS.
- ATP + glutamate + pentaglutamyl-folate(THF) -> ADP + hexaglutamyl-folate(THF) + Pi in the cytosol. HMR_8109 (EC 6.3.2.17), encoded by FPGS.
- ATP + glutamate + hexaglutamyl-folate(THF) -> ADP + heptaglutamyl-folate(THF) + Pi in the cytosol. HMR_8110 (EC 6.3.2.17), encoded by FPGS.
- 10-formyl-THF + H+ <-> 5,10-methenyl-THF + H2O in the cytosol. HMR_4503 (EC 3.5.4.9), encoded by MTHFD1.
- 5,10-methenyl-THF + NH3 <-> 5-formiminotetrahydrofolate + H+ in the cytosol. HMR_3929 (EC 4.3.1.4), encoded by FTCD.
- 5,10-methenyl-THF + NADPH <-> 5,10-methylene-THF + NADP+ in the cytosol. HMR_4442 (EC 1.5.1.5), encoded by MTHFD1.
- 5,10-methenyl-THF + NADH <-> 5,10-methylene-THF + NAD+ in the cytosol. HMR_8144 (EC 1.5.1.5), encoded by MTHFD1.
- 10-formyl-THF + 4 ATP + 4 glutamate -> 10-formyl-THF-glu(5) + 4 ADP + 4 Pi in the cytosol. HMR_7908 (EC 6.3.2.17), encoded by FPGS.
- 10-formyl-THF-glu(5) + ATP + glutamate -> 10-formyl-THF-glu(6) + ADP + Pi in the cytosol. HMR_7910 (EC 6.3.2.17), encoded by FPGS.
- 10-formyl-THF-glu(6) + ATP + glutamate -> 10-formyl-THF-glu(7) + ADP + Pi in the cytosol. HMR_7912 (EC 6.3.2.17), encoded by FPGS.
- folate + H+ + NADPH <-> dihydrofolate + NADP+ in the cytosol. HMR_4655 (EC 1.5.1.3), encoded by DHFR2 or DHFR.
- 4 ATP + dihydrofolate + 4 glutamate -> 4 ADP + pentaglutamyl-folate(DHF) + 4 Pi in the cytosol. HMR_8105 (EC 6.3.2.17), encoded by FPGS.
- ATP + glutamate + pentaglutamyl-folate(DHF) -> ADP + hexaglutamyl-folate(DHF) + Pi in the cytosol. HMR_8106 (EC 6.3.2.17), encoded by FPGS.
- ATP + glutamate + hexaglutamyl-folate(DHF) -> ADP + heptaglutamyl-folate(DHF) + Pi in the cytosol. HMR_8107 (EC 6.3.2.17), encoded by FPGS.
- folate + H+ + NADPH -> dihydrofolate + NADP+ in the mitochondria. HMR_4656 (EC 1.5.1.3), encoded by DHFR2 or DHFR.
- dihydrofolate + H+ + NADPH <-> NADP+ + THF in the mitochondria. HMR_4335 (EC 1.5.1.3), encoded by DHFR2 or DHFR.
- glycine + NAD+ + THF -> 5,10-methylene-THF + CO2 + H+ + NADH + NH3 in the mitochondria. HMR_3923 (EC 1.8.1.4, 2.1.2.10), encoded by DLD or GCSH or AMT or GLDC.
- 5,10-methenyl-THF + NADH <-> 5,10-methylene-THF + NAD+ in the mitochondria. HMR_4440 (EC 1.5.1.15), encoded by MTHFD2 or PRPF31 or MTHFD2L.
- 5,10-methenyl-THF + NADPH <-> 5,10-methylene-THF + NADP+ in the mitochondria. HMR_4444 (EC 1.5.1.5), encoded by MTHFD2.
- ATP + formate + THF -> 10-formyl-THF + ADP + Pi in the mitochondria. HMR_4340 (EC 3.5.4.9, 6.3.4.3), encoded by MTHFD2 or MTHFD1L or MTHFD2L.
- 10-formyl-THF + H+ <-> 5,10-methenyl-THF + H2O in the mitochondria. HMR_4505 (EC 3.5.4.9), encoded by MTHFD2 or MTHFD1L or MTHFD2L.
- 5,10-methenyl-THF + H2O -> 5-formyl-THF + H+ in the mitochondria. HMR_4665 (EC 2.1.2.10), encoded by AMT.
- 5-formyl-THF + ATP + H+ -> 5,10-methenyl-THF + ADP + Pi in the mitochondria. HMR_4666 (EC 6.3.3.2), encoded by MTHFS.
- 10-formyl-THF + 4 ATP + 4 glutamate -> 10-formyl-THF-glu(5) + 4 ADP + 4 Pi in the mitochondria. HMR_7909 (EC 6.3.2.17), encoded by FPGS.
- 10-formyl-THF-glu(5) + ATP + glutamate -> 10-formyl-THF-glu(6) + ADP + Pi in the mitochondria. HMR_7911 (EC 6.3.2.17), encoded by FPGS.
- 10-formyl-THF-glu(6) + ATP + glutamate -> 10-formyl-THF-glu(7) + ADP + Pi in the mitochondria. HMR_7913 (EC 6.3.2.17), encoded by FPGS.
- 4 ATP + 4 glutamate + THF -> 4 ADP + pentaglutamyl-folate(THF) + 4 Pi in the mitochondria. HMR_8115 (EC 6.3.2.17), encoded by FPGS.
- ATP + glutamate + pentaglutamyl-folate(THF) -> ADP + hexaglutamyl-folate(THF) + Pi in the mitochondria. HMR_8116 (EC 6.3.2.17), encoded by FPGS.
- ATP + glutamate + hexaglutamyl-folate(THF) -> ADP + heptaglutamyl-folate(THF) + Pi in the mitochondria. HMR_8117 (EC 6.3.2.17), encoded by FPGS.
- 4 ATP + dihydrofolate + 4 glutamate -> 4 ADP + pentaglutamyl-folate(DHF) + 4 Pi in the mitochondria. HMR_8112 (EC 6.3.2.17), encoded by FPGS.
- ATP + glutamate + pentaglutamyl-folate(DHF) -> ADP + hexaglutamyl-folate(DHF) + Pi in the mitochondria. HMR_8113 (EC 6.3.2.17), encoded by FPGS.
- ATP + glutamate + hexaglutamyl-folate(DHF) -> ADP + heptaglutamyl-folate(DHF) + Pi in the mitochondria. HMR_8114 (EC 6.3.2.17), encoded by FPGS.
- 5-formyl-THF + glutamate -> N-formimino-L-glutamate + THF in the cytosol. 5-Formyltetrahydrofolate:L-Glutamate N-Formiminotransferase (EC 2.1.2.5), encoded by FTCD.
- GTP + H2O -> cPMP + PPi in the cytosol. HMR_7145 (EC 4.1.99.18), encoded by MOCS1.
- cPMP + 2 PAPS -> molybdopterin + 2 PAP in the cytosol. HMR_7146, encoded by MOCS2.
- ATP + molybdopterin -> adenylated molybdopterin + PPi in the cytosol. HMR_7147 (EC 2.7.7.75), encoded by GPHN.
- 10-formyl-THF-glu(7) + H2O -> 10-formyl-THF-glu(6) + glutamate in the extracellular. HMR_7922 (EC 3.4.19.9), encoded by GGH.
- 10-formyl-THF-glu(6) + H2O -> 10-formyl-THF-glu(5) + glutamate in the extracellular. HMR_7921 (EC 3.4.19.9), encoded by GGH.
- 10-formyl-THF-glu(5) + 4 H2O -> 10-formyl-THF + 4 glutamate in the extracellular. HMR_7920 (EC 3.4.19.9), encoded by GGH.
- 10-formyl-THF-glu(7) + H2O -> 10-formyl-THF-glu(6) + glutamate in the lysosome. HMR_7925 (EC 3.4.19.9), encoded by GGH.
- 10-formyl-THF-glu(6) + H2O -> 10-formyl-THF-glu(5) + glutamate in the lysosome. HMR_7919 (EC 3.4.19.9), encoded by GGH.
- 10-formyl-THF-glu(5) + 4 H2O -> 10-formyl-THF + 4 glutamate in the lysosome. HMR_7916 (EC 3.4.19.9), encoded by GGH.
- H2O + heptaglutamyl-folate(DHF) -> glutamate + hexaglutamyl-folate(DHF) in the extracellular. HMR_8139 (EC 3.4.19.9), encoded by GGH.
- H2O + hexaglutamyl-folate(DHF) -> glutamate + pentaglutamyl-folate(DHF) in the extracellular. HMR_8135 (EC 3.4.19.9), encoded by GGH.
- 4 H2O + pentaglutamyl-folate(DHF) -> dihydrofolate + 4 glutamate in the extracellular. HMR_8129 (EC 3.4.19.9), encoded by GGH.
- H2O + heptaglutamyl-folate(DHF) -> glutamate + hexaglutamyl-folate(DHF) in the lysosome. HMR_8140 (EC 3.4.19.9), encoded by GGH.
- H2O + hexaglutamyl-folate(DHF) -> glutamate + pentaglutamyl-folate(DHF) in the lysosome. HMR_8136 (EC 3.4.19.9), encoded by GGH.
- 4 H2O + pentaglutamyl-folate(DHF) -> dihydrofolate + 4 glutamate in the lysosome. HMR_8130 (EC 3.4.19.9), encoded by GGH.
- H2O + heptaglutamyl-folate(THF) -> glutamate + hexaglutamyl-folate(THF) in the extracellular. HMR_8141 (EC 3.4.19.9), encoded by GGH.
- H2O + hexaglutamyl-folate(THF) -> glutamate + pentaglutamyl-folate(THF) in the extracellular. HMR_8137 (EC 3.4.19.9), encoded by GGH.
- 4 H2O + pentaglutamyl-folate(THF) -> 4 glutamate + THF in the extracellular. HMR_8132 (EC 3.4.19.9), encoded by GGH.
- H2O + heptaglutamyl-folate(THF) -> glutamate + hexaglutamyl-folate(THF) in the lysosome. HMR_8142 (EC 3.4.19.9), encoded by GGH.
- H2O + hexaglutamyl-folate(THF) -> glutamate + pentaglutamyl-folate(THF) in the lysosome. HMR_8138 (EC 3.4.19.9), encoded by GGH.
- 4 H2O + pentaglutamyl-folate(THF) -> 4 glutamate + THF in the lysosome. HMR_8133 (EC 3.4.19.9), encoded by GGH.
- 5-formyl-THF + ATP + H+ -> 5,10-methenyl-THF + ADP + Pi in the cytosol. HMR_8143 (EC 6.3.3.2), encoded by MTHFS.
- formate + NAD+ -> CO2 + H+ + NADH in the cytosol. HMR_8758 (EC 1.5.1.6), encoded by ALDH1L2 or ALDH1L1.

Subsystem: Folate metabolism